Pathway: Sulfur cycle - Methanobacterium formicicum DSM1535
KEGG pathway mfi01320
Organism: Methanobacterium formicicum DSM1535 (Prokaryotes > Archaea > Methanobacteriota > Methanobacterium)
The steps and any description are KEGG's general ones. This genome's genes are matched to them by orthology.
Only part of this genome's gene assignments is listed here.
Class: Pathway map

## Reactions
* Hydrogen sulfide => L-Cysteine. O-Acetyl-L-serine + Hydrogen sulfide <=> L-Cysteine + Acetate (R00897, EC 2.5.1.47). Catalysed by cysteine synthase: cysK (DSM1535_2067).

## Modules complete in this genome
* Cysteine biosynthesis, serine => cysteine (M00021)
